humanGEM (SysBioChalmers/EnzymeConstrained_humanModels): genome-scale metabolic model of Homo sapiens
File humanGEM.mat in the GitHub repository SysBioChalmers/EnzymeConstrained_humanModels.
Integrated from HMR2 and Recon3D

The model has 13774 reactions, 10155 metabolites and 3949 genes. Metabolites by compartment: cytosol 3360, boundary 1715, extracellular 1665, mitochondria 963, endoplasmic reticulum 956, peroxisome 513, lysosome 458, Golgi apparatus 340, nucleus 183, inner mitochondria 2.

Subsystems (reactions, genes):
- Transport reactions: 4247, 635
- Exchange/demand reactions: 1915, 22
- Drug metabolism: 573, 62
- Fatty acid oxidation: 549, 74
- Bile acid biosynthesis: 243, 107
- Peptide metabolism: 242, 0
- Glycerophospholipid metabolism: 218, 130
- Formation and hydrolysis of cholesterol esters: 179, 4
- Leukotriene metabolism: 170, 221
- Phenylalanine, tyrosine and tryptophan biosynthesis: 161, 220
- N-glycan metabolism: 151, 80
- Isolated: 150, 1060
- Sphingolipid metabolism: 141, 150
- Arachidonic acid metabolism: 137, 133
- Carnitine shuttle (endoplasmic reticular): 131, 7
- Metabolism of xenobiotics by cytochrome P450: 131, 114
- Nucleotide metabolism: 125, 174
- Cholesterol metabolism: 121, 36
- Miscellaneous: 120, 108
- Carnitine shuttle (mitochondrial): 112, 8
- Purine metabolism: 108, 147
- Arginine and proline metabolism: 104, 64
- Steroid metabolism: 95, 115
- Inositol phosphate metabolism: 94, 117
- Retinol metabolism: 86, 140
- Fatty acid biosynthesis: 85, 41
- Tyrosine metabolism: 82, 63
- Pyrimidine metabolism: 78, 77
- Glycerolipid metabolism: 76, 78
- Keratan sulfate degradation: 76, 20
- Omega-3 fatty acid metabolism: 75, 56
- Prostaglandin biosynthesis: 71, 52
- Fatty acid activation (cytosolic): 67, 17
- Glycine, serine and threonine metabolism: 66, 59
- Estrogen metabolism: 66, 81
- Folate metabolism: 65, 32
- Eicosanoid metabolism: 64, 51
- Acyl-CoA hydrolysis: 64, 9
- Omega-6 fatty acid metabolism: 61, 41
- Beta oxidation of even-chain fatty acids (mitochondrial): 59, 13
- Keratan sulfate biosynthesis: 59, 23
- Valine, leucine, and isoleucine metabolism: 58, 81
- Carnitine shuttle (cytosolic): 57, 3
- Fatty acid activation (endoplasmic reticular): 55, 11
- Blood group biosynthesis: 52, 18
- Vitamin E metabolism: 52, 58
- Glycosphingolipid biosynthesis-lacto and neolacto series: 51, 29
- Cysteine and methionine metabolism: 50, 56
- Beta oxidation of even-chain fatty acids (peroxisomal): 50, 9
- R group synthesis: 50, 0
- Tricarboxylic acid cycle and glyoxylate/dicarboxylate metabolism: 47, 54
- Pool reactions: 47, 20
- Chondroitin / heparan sulfate biosynthesis: 46, 46
- Chondroitin sulfate degradation: 44, 24
- Lysine metabolism: 43, 61
- Glycolysis / Gluconeogenesis: 42, 85
- Starch and sucrose metabolism: 41, 33
- Alanine, aspartate and glutamate metabolism: 39, 40
- Amino sugar and nucleotide sugar metabolism: 38, 33
- Beta oxidation of unsaturated fatty acids (n-9) (peroxisomal): 38, 9
- Beta oxidation of odd-chain fatty acids (mitochondrial): 38, 12
- Glycosphingolipid biosynthesis-ganglio series: 37, 37
- Nicotinate and nicotinamide metabolism: 37, 50
- Protein degradation: 36, 22
- Androgen metabolism: 36, 28
- Linoleate metabolism: 35, 70
- Vitamin D metabolism: 35, 10
- Pyruvate metabolism: 34, 53
- Bile acid recycling: 33, 17
- Fatty acid biosynthesis (unsaturated): 32, 15
- Pentose phosphate pathway: 31, 31
- Glycosylphosphatidylinositol (GPI)-anchor biosynthesis: 31, 29
- Fatty acid biosynthesis (even-chain): 30, 7
- Heparan sulfate degradation: 30, 13
- Fatty acid biosynthesis (odd-chain): 29, 1
- Phosphatidylinositol phosphate metabolism: 29, 27
- Cholesterol biosynthesis 1 (Bloch pathway): 27, 23
- Biopterin metabolism: 27, 12
- Xenobiotics metabolism: 27, 33
- Protein assembly: 26, 2
- Glycosphingolipid metabolism: 25, 93
- Fructose and mannose metabolism: 23, 38
- Propanoate metabolism: 23, 60
- Beta oxidation of poly-unsaturated fatty acids (mitochondrial): 22, 12
- Porphyrin metabolism: 22, 23
- Galactose metabolism: 21, 30
- Aminoacyl-tRNA biosynthesis: 21, 57
- Acylglycerides metabolism: 21, 41
- Beta oxidation of phytanic acid (peroxisomal): 21, 24
- Beta oxidation of unsaturated fatty acids (n-9) (mitochondrial): 21, 15
- Tryptophan metabolism: 20, 24
- Fatty acid elongation (even-chain): 20, 15
- Pantothenate and CoA biosynthesis: 20, 16
- Serotonin and melatonin biosynthesis: 20, 57
- Histidine metabolism: 19, 56
- Metabolism of other amino acids: 19, 30
- O-glycan metabolism: 19, 33
- Beta oxidation of di-unsaturated fatty acids (n-6) (peroxisomal): 19, 12
- Beta oxidation of di-unsaturated fatty acids (n-6) (mitochondrial): 19, 18
- Vitamin A metabolism: 19, 18
- Glutathione metabolism: 17, 33
- Beta-alanine metabolism: 17, 21
- Beta oxidation of unsaturated fatty acids (n-7) (mitochondrial): 17, 15
- Terpenoid backbone biosynthesis: 17, 16
- Pentose and glucuronate interconversions: 16, 14
- Cholesterol biosynthesis 3 (Kandustch-Russell pathway): 16, 9
- Ether lipid metabolism: 15, 51
- Ascorbate and aldarate metabolism: 15, 10
- Biotin metabolism: 14, 5
- Beta oxidation of branched-chain fatty acids (mitochondrial): 13, 10
- Triacylglycerol synthesis: 13, 34
- Fatty acid elongation (odd-chain): 12, 15
- Fatty acid desaturation (even-chain): 12, 6
- Artificial reactions: 12, 0
- Dietary fiber binding: 12, 0
- Glycosphingolipid biosynthesis-globo series: 11, 15
- Glucocorticoid biosynthesis: 11, 13
- Vitamin B6 metabolism: 11, 8
- Protein modification: 10, 235
- Sulfur metabolism: 10, 11
- Oxidative phosphorylation: 10, 114
- ROS detoxification: 10, 5
- Ubiquinone synthesis: 10, 3
- Butanoate metabolism: 9, 22
- C5-branched dibasic acid metabolism: 8, 3
- Lipoic acid metabolism: 8, 4
- Carnitine shuttle (peroxisomal): 8, 7
- Beta oxidation of unsaturated fatty acids (n-7) (peroxisomal): 8, 9
- Thiamine metabolism: 7, 7
- Riboflavin metabolism: 6, 13
- Phenylalanine metabolism: 6, 3
- Vitamin B12 metabolism: 5, 2
- Cholesterol biosynthesis 2: 4, 3
- Heme synthesis: 4, 2
- CoA synthesis: 4, 2
- Heme degradation: 3, 4
- Metabolism of Other Amino Acids: 3, 5
- Triglycerides formation: 3, 0
- Fatty acid desaturation (odd-chain): 2, 2
- Alkaloids Biosynthesis: 2, 0
- Vitamin C metabolism: 2, 3
- Urea cycle: 2, 1
- Vitamin B2 metabolism: 2, 2
- Hippurate metabolism: 2, 0
- Nitrogen metabolism: 1, 14
- Beta oxidation of odd-chain fatty acids (peroxisomal): 1, 0
- CoA catabolism: 1, 0
- Glutamate metabolism: 1, 0

Biomass reaction biomass_components: alanine [cytosol] + arginine [cytosol] + asparagine [cytosol] + aspartate [cytosol] + cholesterol [cytosol] + cholesterol-ester pool [endoplasmic reticulum] + CL pool [cytosol] + cysteine [cytosol] + DNA [nucleus] + DNA-5-methylcytosine [nucleus] + glutamate [cytosol] + glutamine [cytosol] + glycine [cytosol] + histidine [cytosol] + isoleucine [cytosol] + leucine [cytosol] + lipid droplet [cytosol] + lysine [cytosol] + methionine [cytosol] + phenylalanine [cytosol] + phosphatidate-LD-TAG pool [cytosol] + PI pool [cytosol] + proline [cytosol] + RNA [cytosol] + serine [cytosol] + SM pool [cytosol] + threonine [cytosol] + tryptophan [cytosol] + tyrosine [cytosol] + valine [cytosol] + glycogen [cytosol] + cofactors and vitamins [cytosol] => biomass [cytosol]

Biomass reaction Generic Human Biomass Reaction: 0.505626 alanine [cytosol] + 0.35926 arginine [cytosol] + 0.279425 asparagine [cytosol] + 0.352607 aspartate [cytosol] + 20.7045 ATP [cytosol] + 0.020401 cholesterol [cytosol] + 0.011658 CL pool [cytosol] + 0.039036 CTP [cytosol] + 0.046571 cysteine [cytosol] + 0.013183 dATP [nucleus] + 0.009442 dCTP [nucleus] + 0.009898 dGTP [nucleus] + 0.013091 dTTP [nucleus] + 0.275194 glucose-6-phosphate [cytosol] + 0.385872 glutamate [cytosol] + 0.325996 glutamine [cytosol] + 0.538891 glycine [cytosol] + 0.036117 GTP [cytosol] + 20.6508 H2O [cytosol] + 0.126406 histidine [cytosol] + 0.286078 isoleucine [cytosol] + 0.545544 leucine [cytosol] + 0.592114 lysine [cytosol] + 0.153018 methionine [cytosol] + 0.154463 PC-LD pool [cytosol] + 0.055374 PE-LD pool [cytosol] + 0.259466 phenylalanine [cytosol] + 0.023315 PI pool [cytosol] + 0.412484 proline [cytosol] + 0.005829 PS-LD pool [cytosol] + 0.392525 serine [cytosol] + 0.017486 SM pool [cytosol] + 0.31269 threonine [cytosol] + 0.013306 tryptophan [cytosol] + 0.159671 tyrosine [cytosol] + 0.053446 UTP [cytosol] + 0.352607 valine [cytosol] + 0.002914 PG-CL pool [cytosol] => 20.6508 ADP [cytosol] + 20.6508 H+ [cytosol] + 20.6508 Pi [cytosol] + biomass [cytosol]